Sphingolipid metabolism in an organism or community that the file does not name
Subsystem of HOT1A3_BlastKOALA_KEGG_gapfill_model_SEED_model (wosnat/HOT1A3-model), a genome-scale metabolic model of an organism or community that the file does not name. It holds 3 reactions and 2 genes.
The model file names no subsystems; reactions are grouped by the subsystem or pathway that their identifiers have in BiGG, VMH, KEGG or MetaCyc, so a group may be only a fragment of its pathway.

1. beta-D-Galactosyl-1,4-beta-D-glucosylceramide galactohydrolase (rxn11567_c0), EC 3.2.1.23
   H2O + LacCer <-> Galactose + Glucocerebroside  (cytosol_0)
   Genes: ACZ81_RS01185

2. Digalactosylceramide galactohydrolase (rxn11587_c0), EC 3.2.1.22
   H2O + Digalactosylceramide <-> Galactose + Cerebroside  (cytosol_0)
   Genes: ACZ81_RS01000

3. beta-D-Galactosyl-1,4-beta-D-glucosylceramide galactohydrolase (rxn02409_c0), EC 3.2.1.23
   H2O + LacCer <-> beta D-Galactose + Glucocerebroside  (cytosol_0)
   Genes: ACZ81_RS01185